Pathway: Microbial metabolism in diverse environments - Listeria monocytogenes Lm60 (serotype 1/2a)
KEGG pathway lmom01120
Organism: Listeria monocytogenes Lm60 (serotype 1/2a) (Prokaryotes > Bacteria > Bacilli > Listeria)
Projected from a reference pathway through KEGG orthologs, so not all of it need apply to this organism.
Class: Pathway map

Pentose phosphate pathway (Pentose phosphate cycle) (module M00004, complete in this genome):
1) beta-D-Glucose 6-phosphate <=> D-Glucono-1,5-lactone 6-phosphate. beta-D-Glucose 6-phosphate + NADP+ <=> D-Glucono-1,5-lactone 6-phosphate + NADPH + H+ (R02736, EC 1.1.1.363, 1.1.1.49). Catalysed by glucose-6-phosphate 1-dehydrogenase: IJ09_15325. Alternatively: beta-D-Glucose 6-phosphate + NAD+ <=> D-Glucono-1,5-lactone 6-phosphate + NADH + H+ (R10907, EC 1.1.1.363). Catalysed by glucose-6-phosphate 1-dehydrogenase: IJ09_15325.
2) D-Glucono-1,5-lactone 6-phosphate <=> 6-Phospho-D-gluconate. D-Glucono-1,5-lactone 6-phosphate + H2O <=> 6-Phospho-D-gluconate (R02035, EC 3.1.1.31). Catalysed by 6-phosphogluconolactonase: IJ09_07560.
3) 6-Phospho-D-gluconate <=> D-Ribulose 5-phosphate. 6-Phospho-D-gluconate + NADP+ <=> D-Ribulose 5-phosphate + CO2 + NADPH + H+ (R01528, EC 1.1.1.44). Catalysed by 6-phosphogluconate dehydrogenase: IJ09_03125. Alternatively: 6-Phospho-D-gluconate + NAD+ <=> D-Ribulose 5-phosphate + CO2 + NADH + H+ (R10221, EC 1.1.1.343). Catalysed by 6-phosphogluconate dehydrogenase: IJ09_03125.
4) D-Ribulose 5-phosphate <=> D-Xylulose 5-phosphate (R01529, EC 5.1.3.1). Catalysed by ribulose-phosphate 3-epimerase: IJ09_00740, IJ09_06650, IJ09_07850, IJ09_07880, IJ09_11435, IJ09_11445.
5) From the product of step 3: D-Ribulose 5-phosphate <=> D-Ribose 5-phosphate. D-Ribose 5-phosphate <=> D-Ribulose 5-phosphate (R01056, EC 5.3.1.6). Catalysed by ribose 5-phosphate isomerase A: IJ09_05415; ribose 5-phosphate isomerase B: IJ09_06645, IJ09_07885, IJ09_08590, IJ09_11365, IJ09_11430.
6) D-Ribose 5-phosphate + D-Xylulose 5-phosphate <=> Sedoheptulose 7-phosphate + D-Glyceraldehyde 3-phosphate. Sedoheptulose 7-phosphate + D-Glyceraldehyde 3-phosphate <=> D-Ribose 5-phosphate + D-Xylulose 5-phosphate (R01641, EC 2.2.1.1). Catalysed by transketolase: IJ09_03485, IJ09_05125, IJ09_05130, IJ09_08605, IJ09_11440.
7) Sedoheptulose 7-phosphate + D-Glyceraldehyde 3-phosphate <=> D-Erythrose 4-phosphate + D-Fructose 6-phosphate (R08575, EC 2.2.1.2). Catalysed by transaldolase: IJ09_08600, IJ09_10990.
8) D-Erythrose 4-phosphate + D-Xylulose 5-phosphate <=> D-Fructose 6-phosphate + D-Glyceraldehyde 3-phosphate. D-Fructose 6-phosphate + D-Glyceraldehyde 3-phosphate <=> D-Erythrose 4-phosphate + D-Xylulose 5-phosphate (R01067, EC 2.2.1.1). Catalysed by transketolase: IJ09_03485, IJ09_05125, IJ09_05130, IJ09_08605, IJ09_11440.
9) D-Fructose 6-phosphate <=> alpha-D-Glucose 6-phosphate. alpha-D-Glucose 6-phosphate <=> D-Fructose 6-phosphate (R13199, EC 5.3.1.9). Catalysed by glucose-6-phosphate isomerase: IJ09_12975.
10) alpha-D-Glucose 6-phosphate <=> beta-D-Glucose 6-phosphate (R02739, EC 5.3.1.9). Catalysed by glucose-6-phosphate isomerase: IJ09_12975.

Phosphate acetyltransferase-acetate kinase pathway, acetyl-CoA => acetate (module M00579, complete in this genome):
1) Acetyl-CoA <=> Acetyl phosphate. Acetyl-CoA + Orthophosphate <=> CoA + Acetyl phosphate (R00230, EC 2.3.1.8). Catalysed by phosphate acetyltransferase: eutD (IJ09_14425).
2) Acetyl phosphate <=> Acetate. ATP + Acetate <=> ADP + Acetyl phosphate (R00315, EC 2.7.2.1). Catalysed by acetate kinase: IJ09_02085, IJ09_04495.

Reductive pentose phosphate cycle (Calvin cycle) (module M00165, partly present):
1) CO2 + D-Ribulose 1,5-bisphosphate <=> 3-Phospho-D-glycerate. Reaction R00024. No gene is listed for this step.
2) 3-Phospho-D-glycerate <=> 3-Phospho-D-glyceroyl phosphate. ATP + 3-Phospho-D-glycerate <=> ADP + 3-Phospho-D-glyceroyl phosphate (R01512, EC 2.7.2.3). Catalysed by phosphoglycerate kinase: IJ09_12520.
3) 3-Phospho-D-glyceroyl phosphate <=> D-Glyceraldehyde 3-phosphate. D-Glyceraldehyde 3-phosphate + Orthophosphate + NAD+ <=> 3-Phospho-D-glyceroyl phosphate + NADH + H+ (R01061, EC 1.2.1.12). Catalysed by glyceraldehyde 3-phosphate dehydrogenase (phosphorylating): IJ09_12515.
4) D-Glyceraldehyde 3-phosphate <=> Glycerone phosphate (R01015, EC 5.3.1.1). Catalysed by triosephosphate isomerase (TIM): IJ09_08585, tpiA (IJ09_12525).
5) D-Glyceraldehyde 3-phosphate + Glycerone phosphate <=> D-Fructose 1,6-bisphosphate. D-Fructose 1,6-bisphosphate <=> Glycerone phosphate + D-Glyceraldehyde 3-phosphate (R01068, EC 4.1.2.13). Catalysed by fructose-bisphosphate aldolase, class II: IJ09_08520, IJ09_14240, IJ09_14245.
6) D-Fructose 1,6-bisphosphate <=> D-Fructose 6-phosphate. D-Fructose 1,6-bisphosphate + H2O <=> D-Fructose 6-phosphate + Orthophosphate (R00762, EC 3.1.3.11). Catalysed by fructose-1,6-bisphosphatase III: IJ09_06180.
7) D-Fructose 6-phosphate + D-Glyceraldehyde 3-phosphate <=> D-Erythrose 4-phosphate + D-Xylulose 5-phosphate. Reaction R01067 (IJ09_03485, IJ09_05125, IJ09_05130, IJ09_08605, IJ09_11440), as in step 8 of module M00004.
8) D-Erythrose 4-phosphate + Glycerone phosphate <=> Sedoheptulose 1,7-bisphosphate. Sedoheptulose 1,7-bisphosphate <=> Glycerone phosphate + D-Erythrose 4-phosphate (R01829, EC 4.1.2.13). Catalysed by fructose-bisphosphate aldolase, class II: IJ09_08520, IJ09_14240, IJ09_14245.
9) From the product of step 7: D-Erythrose 4-phosphate + D-Fructose 6-phosphate <=> Sedoheptulose 7-phosphate + D-Glyceraldehyde 3-phosphate. Reaction R08575 (IJ09_08600, IJ09_10990), as in step 7 of module M00004.
10) From the product of step 8: Sedoheptulose 1,7-bisphosphate <=> Sedoheptulose 7-phosphate. Reaction R01845. No gene is listed for this step.
11) Sedoheptulose 7-phosphate + D-Glyceraldehyde 3-phosphate <=> D-Ribose 5-phosphate + D-Xylulose 5-phosphate. Reaction R01641 (IJ09_03485, IJ09_05125, IJ09_05130, IJ09_08605, IJ09_11440), as in step 6 of module M00004.
12) D-Ribose 5-phosphate <=> D-Ribulose 5-phosphate. Reaction R01056 (IJ09_05415, IJ09_06645, IJ09_07885, IJ09_08590, IJ09_11365, IJ09_11430), as in step 5 of module M00004.
13) From the product of step 11: D-Xylulose 5-phosphate <=> D-Ribulose 5-phosphate. Reaction R01529 (IJ09_00740, IJ09_06650, IJ09_07850, IJ09_07880, IJ09_11435, IJ09_11445), as in step 4 of module M00004.
14) D-Ribulose 5-phosphate <=> D-Ribulose 1,5-bisphosphate. Reaction R01523. No gene is listed for this step.

Reductive citrate cycle (Arnon-Buchanan cycle) (module M00173, partly present):
1) Acetyl-CoA <=> Pyruvate. 2 Reduced ferredoxin + Acetyl-CoA + CO2 + 2 H+ <=> 2 Oxidized ferredoxin + Pyruvate + CoA (R01196, EC 1.2.7.1). Catalysed by pyruvate-ferredoxin/flavodoxin oxidoreductase: IJ09_06185. Alternatively: Pyruvate + CoA + Oxidized flavodoxin <=> Acetyl-CoA + CO2 + Reduced flavodoxin (R10866, EC 1.2.8.1). Catalysed by pyruvate-ferredoxin/flavodoxin oxidoreductase: IJ09_06185.
2) Pyruvate <=> Phosphoenolpyruvate. ATP + Pyruvate + Orthophosphate <=> AMP + Phosphoenolpyruvate + Diphosphate (R00206, EC 2.7.9.1). Catalysed by pyruvate, orthophosphate dikinase: IJ09_00495.
3) Phosphoenolpyruvate <=> Oxaloacetate. Reaction R00345. No gene is listed for this step.
- Alternative to steps 2-3: Pyruvate <=> Oxaloacetate. ATP + Pyruvate + HCO3- <=> ADP + Orthophosphate + Oxaloacetate (R00344, EC 6.4.1.1). Catalysed by pyruvate carboxylase: IJ09_04925.
4) Oxaloacetate <=> (S)-Malate. Reaction R00342. No gene is listed for this step.
5) (S)-Malate <=> Fumarate. (S)-Malate <=> Fumarate + H2O (R01082, EC 4.2.1.2). Catalysed by fumarate hydratase, class II: IJ09_13785.
6) Fumarate <=> Succinate. Reaction R02164 or R00402. No gene is listed for this step.
7) Succinate <=> Succinyl-CoA. Reaction R00405. No gene is listed for this step.
8) Succinyl-CoA <=> 2-Oxoglutarate. Reaction R01197. No gene is listed for this step.
9) 2-Oxoglutarate <=> Isocitrate. Isocitrate + NADP+ <=> 2-Oxoglutarate + CO2 + NADPH + H+ (R00267, EC 1.1.1.42). Catalysed by isocitrate dehydrogenase: IJ09_02160.
10) Isocitrate <=> cis-Aconitate. Isocitrate <=> cis-Aconitate + H2O (R01900, EC 4.2.1.3). Catalysed by aconitate hydratase A / 2-methylisocitrate dehydratase: IJ09_01775.
11) cis-Aconitate <=> Citrate. Citrate <=> cis-Aconitate + H2O (R01325, EC 4.2.1.3). Catalysed by aconitate hydratase A / 2-methylisocitrate dehydratase: IJ09_01775.
12) Citrate <=> (3S)-Citryl-CoA. Reaction R01322. No gene is listed for this step.
13) (3S)-Citryl-CoA <=> Oxaloacetate + Acetyl-CoA. Reaction R00354. No gene is listed for this step.

Further reactions:
- Acetyl-CoA <=> Malonyl-CoA. ATP + Acetyl-CoA + HCO3- <=> ADP + Orthophosphate + Malonyl-CoA (R00742, EC 6.4.1.2). Catalysed by acetyl-CoA carboxylase, biotin carboxylase subunit: IJ09_03225; acetyl-CoA carboxylase carboxyl transferase subunit alpha: IJ09_02130; acetyl-CoA carboxylase carboxyl transferase subunit beta: IJ09_02125; acetyl-CoA carboxylase biotin carboxyl carrier protein: IJ09_03230.
- Propenoyl-CoA <=> Propanoyl-CoA. Propanoyl-CoA + NADP+ <=> Propenoyl-CoA + NADPH + H+ (R00919, EC 1.3.1.-). Catalysed by acrylyl-CoA reductase (NADPH): IJ09_06460.
- Acetoacetyl-CoA <=> Acetyl-CoA. 2 Acetyl-CoA <=> CoA + Acetoacetyl-CoA (R00238, EC 2.3.1.9). Catalysed by acetyl-CoA C-acetyltransferase: IJ09_02935.
- Catechol <=> 2-Hydroxymuconate semialdehyde. Catechol + Oxygen <=> 2-Hydroxymuconate semialdehyde (R00816, EC 1.13.11.2). Catalysed by catechol 2,3-dioxygenase: IJ09_07110.
- 2-Hydroxymuconate <=> gamma-Oxalocrotonate (R03966, EC 5.3.2.6). Catalysed by 4-oxalocrotonate tautomerase: IJ09_11975.
- Acetaldehyde <=> Acetyl-CoA. Acetaldehyde + CoA + NAD+ <=> Acetyl-CoA + NADH + H+ (R00228, EC 1.2.1.10). Catalysed by acetaldehyde dehydrogenase / alcohol dehydrogenase: IJ09_01810.
- 4-Methylcatechol <=> 2-Hydroxy-5-methyl-cis,cis-muconic semialdehyde. 4-Methylcatechol + Oxygen <=> 2-Hydroxy-5-methyl-cis,cis-muconic semialdehyde (R05295, EC 1.13.11.2). Catalysed by catechol 2,3-dioxygenase: IJ09_07110.
- 2-Hydroxy-5-methyl-cis,cis-muconate <=> 2-Oxo-5-methyl-cis-muconate (R05389, EC 5.3.2.6). Catalysed by 4-oxalocrotonate tautomerase: IJ09_11975.
- Oxaloacetate + Acetyl-CoA <=> Citrate. Citrate + CoA <=> Acetyl-CoA + H2O + Oxaloacetate (R00351, EC 2.3.3.5). Catalysed by 2-methylcitrate synthase: IJ09_02155.
- Isocitrate <=> Oxalosuccinate. Isocitrate + NADP+ <=> Oxalosuccinate + NADPH + H+ (R01899, EC 1.1.1.42). Catalysed by isocitrate dehydrogenase: IJ09_02160.
- Oxalosuccinate <=> 2-Oxoglutarate. Oxalosuccinate <=> 2-Oxoglutarate + CO2 (R00268, EC 1.1.1.42). Catalysed by isocitrate dehydrogenase: IJ09_02160.
- 2-Oxoglutarate <=> L-Glutamate. L-Glutamate + NADP+ + H2O <=> 2-Oxoglutarate + Ammonia + NADPH + H+ (R00248, EC 1.4.1.13, 1.4.1.4). Catalysed by glutamate dehydrogenase (NADP+): IJ09_07550; glutamate synthase (NADPH) large chain: IJ09_01185; glutamate synthase (NADPH) small chain: IJ09_01190.
- 5-Oxopentanoate <=> Glutarate. 5-Oxopentanoate + NAD+ + H2O <=> Glutarate + NADH + H+ (R02401, EC 1.2.1.20). Catalysed by succinate-semialdehyde dehydrogenase / glutarate-semialdehyde dehydrogenase: gabD (IJ09_05730).
- Glycine <=> L-Serine. 5,10-Methylenetetrahydrofolate + Glycine + H2O <=> Tetrahydrofolate + L-Serine (R00945, EC 2.1.2.1). Catalysed by glycine hydroxymethyltransferase: IJ09_12105.
- D-Glycerate <=> 2-Phospho-D-glycerate. D-Glycerate + ATP <=> 2-Phospho-D-glycerate + ADP (R08572, EC 2.7.1.165). Catalysed by glycerate 2-kinase: IJ09_10535, IJ09_11025.
- 2-Phospho-D-glycerate <=> Phosphoenolpyruvate. 2-Phospho-D-glycerate <=> Phosphoenolpyruvate + H2O (R00658, EC 4.2.1.11). Catalysed by enolase 1/2/3: eno (IJ09_12535).
- Acetate <=> Acetyl-CoA. ATP + Acetate + CoA <=> AMP + Diphosphate + Acetyl-CoA (R00235, EC 6.2.1.1). Catalysed by acetyl-CoA synthetase: IJ09_11105.
- Formate + Tetrahydrofolate <=> 10-Formyltetrahydrofolate. Tetrahydrofolate + Formate + ATP <=> ADP + Orthophosphate + 10-Formyltetrahydrofolate (R00943, EC 6.3.4.3). Catalysed by formate--tetrahydrofolate ligase: IJ09_00450.
- 10-Formyltetrahydrofolate <=> 5,10-Methenyltetrahydrofolate. 5,10-Methenyltetrahydrofolate + H2O <=> 10-Formyltetrahydrofolate + H+ (R01655, EC 3.5.4.9). Catalysed by methylenetetrahydrofolate dehydrogenase (NADP+) / methenyltetrahydrofolate cyclohydrolase: IJ09_03210.
- 5,10-Methenyltetrahydrofolate <=> 5,10-Methylenetetrahydrofolate. 5,10-Methylenetetrahydrofolate + NADP+ <=> 5,10-Methenyltetrahydrofolate + NADPH (R01220, EC 1.5.1.5). Catalysed by methylenetetrahydrofolate dehydrogenase (NADP+) / methenyltetrahydrofolate cyclohydrolase: IJ09_03210.
- 5,10-Methylenetetrahydrofolate <=> 5-Methyltetrahydrofolate. 5-Methyltetrahydrofolate + NAD+ <=> 5,10-Methylenetetrahydrofolate + NADH + H+ (R07168, EC 1.5.1.54). Catalysed by methionine synthase / methylenetetrahydrofolate reductase (NADH): IJ09_01585.
- L-Aspartate <=> 4-Phospho-L-aspartate. ATP + L-Aspartate <=> ADP + 4-Phospho-L-aspartate (R00480, EC 2.7.2.4). Catalysed by aspartate kinase: IJ09_02825, IJ09_04160, IJ09_12940.
- 4-Phospho-L-aspartate <=> L-Aspartate 4-semialdehyde. L-Aspartate 4-semialdehyde + Orthophosphate + NADP+ <=> 4-Phospho-L-aspartate + NADPH + H+ (R02291, EC 1.2.1.11). Catalysed by aspartate-semialdehyde dehydrogenase: IJ09_02820.
- Ascorbate <=> L-Ascorbate 6-phosphate. Protein N(pi)-phospho-L-histidine + Ascorbate <=> Protein histidine + L-Ascorbate 6-phosphate (R07671, EC 2.7.1.194). Catalysed by ascorbate PTS system EIIA or EIIAB component: IJ09_11485, IJ09_15350; ascorbate PTS system EIIB component: IJ09_11490, IJ09_15355; ascorbate PTS system EIIC component: IJ09_11495, IJ09_15360.
- 2-Dehydro-3-deoxy-6-phospho-D-gluconate <=> Pyruvate + D-Glyceraldehyde 3-phosphate. 2-Dehydro-3-deoxy-6-phospho-D-gluconate <=> D-Glyceraldehyde 3-phosphate + Pyruvate (R05605, EC 4.1.2.14). Catalysed by 2-dehydro-3-deoxyphosphogluconate aldolase / (4S)-4-hydroxy-2-oxoglutarate aldolase: IJ09_15370.
- 3-Oxopropanoate <=> Acetyl-CoA. 3-Oxopropanoate + CoA + NAD+ <=> Acetyl-CoA + CO2 + NADH + H+ (R00705, EC 1.2.1.18, 1.2.1.27). Catalysed by malonate-semialdehyde dehydrogenase (acetylating) / methylmalonate-semialdehyde dehydrogenase: IJ09_08405.
- 3-Oxopropanoate <=> Acetyl-CoA. 3-Oxopropanoate + CoA + NADP+ <=> Acetyl-CoA + CO2 + NADPH + H+ (R00706, EC 1.2.1.18). Catalysed by malonate-semialdehyde dehydrogenase (acetylating) / methylmalonate-semialdehyde dehydrogenase: IJ09_08405.
- D-Fructose 6-phosphate <=> D-Fructose 1,6-bisphosphate. ATP + D-Fructose 6-phosphate <=> ADP + D-Fructose 1,6-bisphosphate (R00756, EC 2.7.1.11). Catalysed by 6-phosphofructokinase 1: IJ09_02135.
- (Z)-But-2-ene-1,2,3-tricarboxylate <=> (2S,3R)-3-Hydroxybutane-1,2,3-tricarboxylate. (2S,3R)-3-Hydroxybutane-1,2,3-tricarboxylate <=> (Z)-But-2-ene-1,2,3-tricarboxylate + H2O (R04425, EC 4.2.1.99). Catalysed by aconitate hydratase A / 2-methylisocitrate dehydratase: IJ09_01775.
- Pyruvate <=> Phosphoenolpyruvate. ATP + Pyruvate <=> ADP + Phosphoenolpyruvate (R00200, EC 2.7.1.40). Catalysed by pyruvate kinase: IJ09_02140.
- Pyruvate <=> Acetyl-CoA. Pyruvate + CoA + NAD+ <=> Acetyl-CoA + CO2 + NADH + H+ (R00209, EC 1.2.1.104). Catalysed by pyruvate dehydrogenase E1 component subunit alpha: IJ09_05030; pyruvate dehydrogenase E1 component subunit beta: IJ09_05025; dihydrolipoyl dehydrogenase: IJ09_03155, IJ09_05015; pyruvate dehydrogenase E2 component (dihydrolipoyllysine-residue acetyltransferase): IJ09_05020.
- Pyruvate <=> Acetyl-CoA. Acetyl-CoA + Formate <=> CoA + Pyruvate (R00212, EC 2.3.1.54). Catalysed by formate C-acetyltransferase: IJ09_00245, IJ09_02975.
- Succinate semialdehyde <=> Succinate. Succinate semialdehyde + NAD+ + H2O <=> Succinate + NADH + H+ (R00713, EC 1.2.1.16). Catalysed by succinate-semialdehyde dehydrogenase / glutarate-semialdehyde dehydrogenase: gabD.
- Succinate semialdehyde <=> Succinate. Succinate semialdehyde + NADP+ + H2O <=> Succinate + NADPH + H+ (R00714, EC 1.2.1.16, 1.2.1.79). Catalysed by succinate-semialdehyde dehydrogenase / glutarate-semialdehyde dehydrogenase: gabD.
- L-Glutamate <=> L-Glutamine. 2 L-Glutamate + NADP+ <=> L-Glutamine + 2-Oxoglutarate + NADPH + H+ (R00114, EC 1.4.1.13). Catalysed by glutamate synthase (NADPH) large chain: IJ09_01185; glutamate synthase (NADPH) small chain: IJ09_01190.
- 2-Oxoglutarate <=> Succinyl-CoA. 2-Oxoglutarate + CoA + NAD+ <=> Succinyl-CoA + CO2 + NADH + H+ (R08549, EC 1.2.1.105). Catalysed by dihydrolipoyl dehydrogenase: IJ09_03155, IJ09_05015.
- L-Glutamate <=> 4-Aminobutanoate. L-Glutamate <=> 4-Aminobutanoate + CO2 (R00261, EC 4.1.1.15). Catalysed by glutamate decarboxylase: IJ09_08095, IJ09_12640, IJ09_13085.
- L-Glutamyl-tRNA(Glu) <=> (S)-4-Amino-5-oxopentanoate. L-Glutamyl-tRNA(Glu) + NADPH + H+ <=> (S)-4-Amino-5-oxopentanoate + tRNA(Glu) + NADP+ (R04109, EC 1.2.1.70). Catalysed by glutamyl-tRNA reductase: IJ09_02205.
- (S)-4-Amino-5-oxopentanoate <=> 5-Aminolevulinate. 5-Aminolevulinate <=> (S)-4-Amino-5-oxopentanoate (R02272, EC 5.4.3.8). Catalysed by glutamate-1-semialdehyde 2,1-aminomutase: IJ09_01430, IJ09_02225.
- 5-Aminolevulinate <=> Porphobilinogen. 2 5-Aminolevulinate <=> Porphobilinogen + 2 H2O (R00036, EC 4.2.1.24). Catalysed by porphobilinogen synthase: IJ09_02220.
- Porphobilinogen <=> Hydroxymethylbilane. 4 Porphobilinogen + H2O <=> Hydroxymethylbilane + 4 Ammonia (R00084, EC 2.5.1.61). Catalysed by hydroxymethylbilane synthase: IJ09_02210.
- Hydroxymethylbilane <=> Uroporphyrinogen III. Hydroxymethylbilane <=> Uroporphyrinogen III + H2O (R03165, EC 4.2.1.75). Catalysed by uroporphyrinogen-III synthase: IJ09_02215; uroporphyrinogen III methyltransferase / synthase: IJ09_04330.
- Uroporphyrinogen III <=> Precorrin 2. 2 S-Adenosyl-L-methionine + Uroporphyrinogen III <=> 2 S-Adenosyl-L-homocysteine + Precorrin 2 (R03194, EC 2.1.1.107). Catalysed by uroporphyrinogen III methyltransferase / synthase: IJ09_04330.
- 3-Phospho-D-glycerate <=> 3-Phosphonooxypyruvate. 3-Phospho-D-glycerate + NAD+ <=> 3-Phosphonooxypyruvate + NADH + H+ (R01513, EC 1.1.1.95). Catalysed by D-3-phosphoglycerate dehydrogenase / 2-oxoglutarate reductase: IJ09_10575.
- Glycerone phosphate <=> Methylglyoxal. Glycerone phosphate <=> Methylglyoxal + Orthophosphate (R01016, EC 4.2.3.3). Catalysed by methylglyoxal synthase: IJ09_00300.
- D-Ribose 5-phosphate <=> 5-Phospho-alpha-D-ribose 1-diphosphate. ATP + D-Ribose 5-phosphate <=> AMP + 5-Phospho-alpha-D-ribose 1-diphosphate (R01049, EC 2.7.6.1). Catalysed by ribose-phosphate pyrophosphokinase: IJ09_07830, IJ09_09370.
- D-Lysine <=> 6-Amino-2-oxohexanoate. D-Lysine + 2-Oxo acid <=> 6-Amino-2-oxohexanoate + D-Amino acid (R02851, EC 2.6.1.21). Catalysed by D-alanine transaminase: IJ09_01885.
- L-Serine <=> O-Acetyl-L-serine. L-Serine + Acetyl-CoA <=> O-Acetyl-L-serine + CoA (R00586, EC 2.3.1.30). Catalysed by serine O-acetyltransferase: IJ09_09095.
- Hydrogen sulfide + O-Acetyl-L-serine <=> Acetate + L-Cysteine. O-Acetyl-L-serine + Hydrogen sulfide <=> L-Cysteine + Acetate (R00897, EC 2.5.1.47). Catalysed by cysteine synthase: IJ09_09245.
- L-Serine <=> 5,10-Methylenetetrahydromethanopterin. L-Serine + 5,6,7,8-Tetrahydromethanopterin <=> 5,10-Methylenetetrahydromethanopterin + Glycine + H2O (R09099, EC 2.1.2.1). Catalysed by glycine hydroxymethyltransferase: IJ09_12105.
- 2-Phospho-D-glycerate <=> 3-Phospho-D-glycerate (R01518, EC 5.4.2.11, 5.4.2.12). Catalysed by 2,3-bisphosphoglycerate-dependent phosphoglycerate mutase: gpmA (IJ09_13885); 2,3-bisphosphoglycerate-independent phosphoglycerate mutase: IJ09_12530.
- alpha-D-Glucose 6-phosphate <=> beta-D-Fructose 6-phosphate (R02740, EC 5.3.1.9). Catalysed by glucose-6-phosphate isomerase: IJ09_12975.
- Formate <=> CO2. Formate + NAD+ <=> H+ + CO2 + NADH (R00519, EC 1.17.1.9). Catalysed by formate dehydrogenase major subunit: IJ09_11855.
- 2,3-Dihydroxytoluene <=> 2-Hydroxy-6-keto-2,4-heptadienoate. 2,3-Dihydroxytoluene + Oxygen <=> 2-Hydroxy-6-keto-2,4-heptadienoate (R04089, EC 1.13.11.2). Catalysed by catechol 2,3-dioxygenase: IJ09_07110.
- D-Gluconic acid <=> 6-Phospho-D-gluconate. ATP + D-Gluconic acid <=> ADP + 6-Phospho-D-gluconate (R01737, EC 2.7.1.12). Catalysed by gluconokinase: IJ09_11145.
- L-Aspartate 4-semialdehyde <=> (2S,4S)-4-Hydroxy-2,3,4,5-tetrahydrodipicolinate. L-Aspartate 4-semialdehyde + Pyruvate <=> (2S,4S)-4-Hydroxy-2,3,4,5-tetrahydrodipicolinate + H2O (R10147, EC 4.3.3.7). Catalysed by 4-hydroxy-tetrahydrodipicolinate synthase: IJ09_02830.
- Ammonia <=> L-Glutamine. ATP + L-Glutamate + Ammonia <=> ADP + Orthophosphate + L-Glutamine (R00253, EC 6.3.1.2). Catalysed by glutamine synthetase: IJ09_03515.
- Acrylic acid <=> Acrylamide. Acrylic acid + Ammonia <=> Acrylamide + H2O (R05551, EC 3.5.1.4). Catalysed by amidase: IJ09_06085, IJ09_11725.
- 3'-Phosphoadenylyl sulfate <=> Adenylyl sulfate. 3'-Phosphoadenylyl sulfate + H2O <=> Adenylyl sulfate + Orthophosphate (R00508, EC 3.1.3.7). Catalysed by bifunctional oligoribonuclease and PAP phosphatase NrnA: IJ09_02115.
- O-Succinyl-L-homoserine + Hydrogen sulfide <=> L-Homocysteine + Succinate (R01288, EC 2.5.1.48). Catalysed by cystathionine gamma-synthase: IJ09_01575.
- Carbamoyl phosphate <=> Ammonia + CO2. ATP + Ammonia + HCO3- <=> ADP + Carbamoyl phosphate + H2O (R00150, EC 2.7.2.2). Catalysed by carbamate kinase: IJ09_10180.
- D-Glucose 1-phosphate <=> UDP-glucose. UTP + D-Glucose 1-phosphate <=> Diphosphate + UDP-glucose (R00289, EC 2.7.7.9). Catalysed by UTP--glucose-1-phosphate uridylyltransferase: IJ09_04895.
- Ethanol <=> Acetaldehyde. Ethanol + NAD+ <=> Acetaldehyde + NADH + H+ (R00754, EC 1.1.1.1). Catalysed by acetaldehyde dehydrogenase / alcohol dehydrogenase: IJ09_01810.
- D-Fructose 1-phosphate <=> Glycerone phosphate. D-Fructose 1-phosphate <=> Glycerone phosphate + D-Glyceraldehyde (R02568, EC 4.1.2.13). Catalysed by fructose-bisphosphate aldolase, class II: IJ09_08520, IJ09_14240, IJ09_14245.
- alpha-D-Glucose <=> beta-D-Glucose (R01602, EC 5.1.3.3). Catalysed by aldose 1-epimerase: IJ09_12425.
- beta-D-Glucose <=> beta-D-Glucose 6-phosphate. ATP + beta-D-Glucose <=> ADP + beta-D-Glucose 6-phosphate (R01600, EC 2.7.1.2). Catalysed by glucokinase: IJ09_03315.
- alpha-D-Glucose <=> alpha-D-Glucose 6-phosphate. ATP + alpha-D-Glucose <=> ADP + alpha-D-Glucose 6-phosphate (R01786, EC 2.7.1.2). Catalysed by glucokinase: IJ09_03315.
- D-Glucose 1-phosphate <=> alpha-D-Glucose 6-phosphate (R00959, EC 5.4.2.2). Catalysed by phosphoglucomutase: IJ09_12430.
- Butanal <=> Butanoyl-CoA. Butanal + CoA + NAD+ <=> Butanoyl-CoA + NADH + H+ (R01172, EC 1.2.1.10). Catalysed by acetaldehyde dehydrogenase / alcohol dehydrogenase: IJ09_01810.
- 3D-3,5/4-Trihydroxycyclohexane-1,2-dione <=> 5-Deoxy-D-glucuronate. 3D-3,5/4-Trihydroxycyclohexane-1,2-dione + H2O <=> 5-Deoxy-D-glucuronate (R08603, EC 3.7.1.22). Catalysed by 3D-(3,5/4)-trihydroxycyclohexane-1,2-dione acylhydrolase (decyclizing): IJ09_08390.
- 5-Deoxy-D-glucuronate <=> 2-Deoxy-5-keto-D-gluconic acid (R08503, EC 5.3.1.30). Catalysed by 5-deoxy-glucuronate isomerase: IJ09_08400.
- 2-Deoxy-5-keto-D-gluconic acid <=> 2-Deoxy-5-keto-D-gluconic acid 6-phosphate. 2-Deoxy-5-keto-D-gluconic acid + ATP <=> 2-Deoxy-5-keto-D-gluconic acid 6-phosphate + ADP (R05661, EC 2.7.1.92). Catalysed by 5-dehydro-2-deoxygluconokinase: IJ09_08395.
- 2-Deoxy-5-keto-D-gluconic acid 6-phosphate <=> Glycerone phosphate. 2-Deoxy-5-keto-D-gluconic acid 6-phosphate <=> 3-Oxopropanoate + Glycerone phosphate (R05378, EC 4.1.2.29). Catalysed by 6-phospho-5-dehydro-2-deoxy-D-gluconate aldolase: IJ09_12020.
- Benzoyl phosphate <=> Benzoate. Benzoyl phosphate + H2O <=> Benzoate + Orthophosphate (R01421, EC 3.6.1.7). Catalysed by acylphosphatase: IJ09_03100.
- L-Homoserine <=> O-Phospho-L-homoserine. ATP + L-Homoserine <=> ADP + O-Phospho-L-homoserine (R01771, EC 2.7.1.39). Catalysed by homoserine kinase: IJ09_12075.
- O-Phospho-L-homoserine <=> L-Threonine. O-Phospho-L-homoserine + H2O <=> L-Threonine + Orthophosphate (R01466, EC 4.2.3.1). Catalysed by threonine synthase: IJ09_12070.
- L-Homoserine <=> L-Aspartate 4-semialdehyde. L-Homoserine + NAD+ <=> L-Aspartate 4-semialdehyde + NADH + H+ (R01773, EC 1.1.1.3). Catalysed by homoserine dehydrogenase: IJ09_12065.
- L-Homoserine <=> L-Aspartate 4-semialdehyde. L-Homoserine + NADP+ <=> L-Aspartate 4-semialdehyde + NADPH + H+ (R01775, EC 1.1.1.3). Catalysed by homoserine dehydrogenase: IJ09_12065.
- L-Homoserine <=> O-Succinyl-L-homoserine. Succinyl-CoA + L-Homoserine <=> CoA + O-Succinyl-L-homoserine (R01777, EC 2.3.1.46). Catalysed by homoserine O-acetyltransferase/O-succinyltransferase: IJ09_07380.
- L-Rhamnose <=> L-Rhamnulose (R02437, EC 5.3.1.14). Catalysed by L-rhamnose isomerase: IJ09_10455.
- L-Rhamnulose <=> L-Rhamnulose 1-phosphate. ATP + L-Rhamnulose <=> ADP + L-Rhamnulose 1-phosphate (R03014, EC 2.7.1.5). Catalysed by rhamnulokinase: IJ09_10450.
- L-Rhamnulose 1-phosphate <=> (S)-Lactaldehyde + Glycerone phosphate. L-Rhamnulose 1-phosphate <=> Glycerone phosphate + (S)-Lactaldehyde (R02263, EC 4.1.2.19). Catalysed by rhamnulose-1-phosphate aldolase: IJ09_10460.
- (S)-Lactate <=> Pyruvate. (S)-Lactate + NAD+ <=> Pyruvate + NADH + H+ (R00703, EC 1.1.1.27). Catalysed by L-lactate dehydrogenase: IJ09_01640, ldh (IJ09_02325), IJ09_09315.
- N-Succinyl-LL-2,6-diaminoheptanedioate <=> LL-2,6-Diaminoheptanedioate. N-Succinyl-LL-2,6-diaminoheptanedioate + H2O <=> Succinate + LL-2,6-Diaminoheptanedioate (R02734, EC 3.5.1.18). Catalysed by succinyl-diaminopimelate desuccinylase: IJ09_01880, IJ09_08935.
- LL-2,6-Diaminoheptanedioate <=> meso-2,6-Diaminoheptanedioate (R02735, EC 5.1.1.7). Catalysed by diaminopimelate epimerase: IJ09_15125.
- meso-2,6-Diaminoheptanedioate <=> L-Lysine. meso-2,6-Diaminoheptanedioate <=> L-Lysine + CO2 (R00451, EC 4.1.1.20). Catalysed by diaminopimelate decarboxylase: IJ09_00070.
- L-Fuculose 1-phosphate <=> (S)-Lactaldehyde + Glycerone phosphate. L-Fuculose 1-phosphate <=> Glycerone phosphate + (S)-Lactaldehyde (R02262, EC 4.1.2.17). Catalysed by L-fuculose-phosphate aldolase: IJ09_14470.
- D-Fructose <=> D-Fructose 1-phosphate. Protein N(pi)-phospho-L-histidine + D-Fructose <=> Protein histidine + D-Fructose 1-phosphate (R03232, EC 2.7.1.202). Catalysed by fructose PTS system EIIA component: IJ09_07195, IJ09_08195, IJ09_08330, IJ09_08530, IJ09_14225; fructose PTS system EIIB component: IJ09_08190, IJ09_08325, IJ09_14230; fructose PTS system EIIBC or EIIC component: IJ09_08185, IJ09_08320, IJ09_08525, IJ09_11040, IJ09_13225, IJ09_14235.
- D-Allose 6-phosphate <=> D-Allulose 6-phosphate (R09030, EC 5.3.1.6). Catalysed by ribose 5-phosphate isomerase B: IJ09_06645, IJ09_07885, IJ09_08590, IJ09_11365, IJ09_11430.
- O-Phospho-L-serine <=> 3-Phosphonooxypyruvate. O-Phospho-L-serine + 2-Oxoglutarate <=> 3-Phosphonooxypyruvate + L-Glutamate (R04173, EC 2.6.1.52). Catalysed by phosphoserine aminotransferase: IJ09_10570.
- 2,3,4,5-Tetrahydrodipicolinate <=> (2S,4S)-4-Hydroxy-2,3,4,5-tetrahydrodipicolinate. 2,3,4,5-Tetrahydrodipicolinate + NAD+ + H2O <=> (2S,4S)-4-Hydroxy-2,3,4,5-tetrahydrodipicolinate + NADH + H+ (R04198, EC 1.17.1.8). Catalysed by 4-hydroxy-tetrahydrodipicolinate reductase: IJ09_00295.
- 2,3,4,5-Tetrahydrodipicolinate <=> (2S,4S)-4-Hydroxy-2,3,4,5-tetrahydrodipicolinate. 2,3,4,5-Tetrahydrodipicolinate + NADP+ + H2O <=> (2S,4S)-4-Hydroxy-2,3,4,5-tetrahydrodipicolinate + NADPH + H+ (R04199, EC 1.17.1.8). Catalysed by 4-hydroxy-tetrahydrodipicolinate reductase: IJ09_00295.
- N-Succinyl-LL-2,6-diaminoheptanedioate <=> N-Succinyl-2-L-amino-6-oxoheptanedioate. N-Succinyl-LL-2,6-diaminoheptanedioate + 2-Oxoglutarate <=> N-Succinyl-2-L-amino-6-oxoheptanedioate + L-Glutamate (R04475, EC 2.6.1.17). Catalysed by acetylornithine/N-succinyldiaminopimelate aminotransferase: argD (IJ09_02050).
- 3-Sulfocatechol <=> 2-Hydroxymuconate. 3-Sulfocatechol + Oxygen + H2O <=> 2-Hydroxymuconate + Sulfite (R07795, EC 1.13.11.2). Catalysed by catechol 2,3-dioxygenase: IJ09_07110.
- trans-3-Chloro-2-propene-1-ol <=> trans-3-Chloroallyl aldehyde. trans-3-Chloro-2-propene-1-ol + NAD+ <=> trans-3-Chloroallyl aldehyde + NADH + H+ (R05233, EC 1.1.1.1). Catalysed by acetaldehyde dehydrogenase / alcohol dehydrogenase: IJ09_01810.
- cis-3-Chloro-2-propene-1-ol <=> cis-3-Chloroallyl aldehyde. cis-3-Chloro-2-propene-1-ol + NAD+ <=> cis-3-Chloroallyl aldehyde + NADH + H+ (R05234, EC 1.1.1.1). Catalysed by acetaldehyde dehydrogenase / alcohol dehydrogenase: IJ09_01810.
- 3-Vinylcatechol <=> 2-Hydroxy-6-oxoocta-2,4,7-trienoate. 3-Vinylcatechol + Oxygen <=> 2-Hydroxy-6-oxoocta-2,4,7-trienoate (R05404, EC 1.13.11.2). Catalysed by catechol 2,3-dioxygenase: IJ09_07110.
- 4-Chlorocatechol <=> 5-Chloro-2-hydroxymuconic semialdehyde. 4-Chlorocatechol + Oxygen <=> 5-Chloro-2-hydroxymuconic semialdehyde (R05406, EC 1.13.11.2). Catalysed by catechol 2,3-dioxygenase: IJ09_07110.
- Lactoyl-CoA <=> (S)-Lactate. Lactoyl-CoA + Acetate <=> (S)-Lactate + Acetyl-CoA (R05508, EC 2.8.3.1). Catalysed by propionate CoA-transferase: IJ09_14050.
- 1-Hydroxymethylnaphthalene <=> 1-Naphthaldehyde. 1-Hydroxymethylnaphthalene + NAD+ <=> 1-Naphthaldehyde + NADH + H+ (R06917, EC 1.1.1.1). Catalysed by acetaldehyde dehydrogenase / alcohol dehydrogenase: IJ09_01810.
- (2-Naphthyl)methanol <=> 2-Naphthaldehyde. (2-Naphthyl)methanol + NAD+ <=> 2-Naphthaldehyde + NADH + H+ (R06927, EC 1.1.1.1). Catalysed by acetaldehyde dehydrogenase / alcohol dehydrogenase: IJ09_01810.
- 2-Phenylacetamide <=> Phenylacetic acid. 2-Phenylacetamide + H2O <=> Phenylacetic acid + Ammonia (R02540, EC 3.5.1.4). Catalysed by amidase: IJ09_06085, IJ09_11725.
- Benzamide <=> Benzoate. Benzamide + H2O <=> Benzoate + Ammonia (R05590, EC 3.5.1.4). Catalysed by amidase: IJ09_06085, IJ09_11725.
- Methanesulfonic acid <=> Sulfite. Methanesulfonic acid + Reduced FMN + Oxygen <=> FMN + Sulfite + H2O + Formaldehyde (R10206, EC 1.14.14.34, 1.14.14.5). Catalysed by FMN reductase: IJ09_13145.

Modules complete in this genome:
- Pentose phosphate pathway (Pentose phosphate cycle) (M00004)
- Pentose phosphate pathway, oxidative phase, glucose-6P => ribulose-5P (M00006)
- Pentose phosphate pathway, non-oxidative phase, fructose-6P => ribose-5P (M00007)
- Phosphate acetyltransferase-acetate kinase pathway, acetyl-CoA => acetate (M00579)
